One subsystem of iCN718 strain model 1413216.3, a genome-scale metabolic model of Acinetobacter baumannii strain 1413216.3: 19 reactions and 12 genes.

- L-Glutamate 1-semialdehyde → 5-Amino-4-oxopentanoate in the cytosol. Glutamate-1-semialdehyde aminotransferase (EC 5.4.3.8), encoded by ABAYE1011.
- 2 5-Amino-4-oxopentanoate → 2 H2O + H+ + Porphobilinogen in the cytosol. Porphobilinogen synthase (EC 4.2.1.24), encoded by ABAYE2909.
- H2O + 4 Porphobilinogen → Hydroxymethylbilane + 4 Ammonium in the cytosol. Hydroxymethylbilane synthase (EC 2.5.1.61, 4.3.1.8), encoded by ABAYE3508.
- Hydroxymethylbilane → H2O + Uroporphyrinogen III in the cytosol. Uroporphyrinogen-III synthase (EC 4.2.1.75), encoded by ABAYE3507.
- 2 S-Adenosyl-L-methionine + Uroporphyrinogen III ⇌ 2 S-Adenosyl-L-homocysteine + Dihydrosirohydrochlorin + H+ in the cytosol. Uroporphyrinogen methyltransferase (EC 2.1.1.107), encoded by ABAYE0758.
- Dihydrosirohydrochlorin + H+ + NADP+ → NADPH + Sirohydrochlorin in the cytosol. PC2DHG, encoded by ABAYE0758.
- Fe2+ + Sirohydrochlorin → 3 H+ + Siroheme C42H36FeN4O16 in the cytosol. Sirohydrochlorin ferrochelatase (EC 4.99.1.4), encoded by ABAYE0758.
- 4 H+ + Uroporphyrinogen III → 4 CO2 + Coproporphyrinogen III in the cytosol. Uroporphyrinogen decarboxylase (uroporphyrinogen III) (EC 4.1.1.37), encoded by ABAYE1106.
- 2 S-Adenosyl-L-methionine + Coproporphyrinogen III → 2 CO2 + 2 5'-Deoxyadenosine + 2 L-Methionine + Protoporphyrinogen IX in the cytosol. Oxygen Independent coproporphyrinogen-III oxidase (EC 1.3.98.3, 1.3.99.22), encoded by ABAYE3379.
- Fe2+ + Protoporphyrin → 2 H+ + Protoheme C34H30FeN4O4 in the cytosol. Ferrochelatase (EC 4.99.1.1), encoded by ABAYE3393.
- Farnesyl diphosphate + H2O + Protoheme C34H30FeN4O4 ⇌ Heme O C49H56FeN4O5 + Diphosphate in the cytosol. Heme O synthase (EC 2.5.1.-), encoded by ABAYE1385.
- ATP C10H12N5O13P3 + Cob(I)alamin + H+ → Adenosylcobalamin + Inorganic triphosphate in the cytosol. Cob(I)alamin adenosyltransferase (EC 2.5.1.17), encoded by ABAYE0605.
- ATP C10H12N5O13P3 + Cobinamide + H+ ⇌ Adenosyl cobinamide + Inorganic triphosphate in the cytosol. Cobinamide adenyltransferase (EC 2.5.1.17), encoded by ABAYE0605.
- Adenosyl cobinamide + ATP C10H12N5O13P3 → Adenosyl cobinamide phosphate + ADP C10H12N5O10P2 + H+ in the cytosol. Adenosyl cobinamide kinase (EC 2.7.1.156), encoded by ABAYE1994.
- Adenosyl cobinamide phosphate + GTP C10H12N5O14P3 + H+ → Adenosine-GDP-cobinamide + Diphosphate in the cytosol. Adenosyl cobinamide phosphate guanyltransferase (EC 2.7.7.62), encoded by ABAYE1994.
- Adenosine-GDP-cobinamide + N1-(alpha-D-ribosyl)-5,6-dimethylbenzimidazole → Adenosylcobalamin + GMP C10H12N5O8P + H+ in the cytosol. Adenosylcobalamin 5'-phosphate synthase (EC 2.7.8.26), encoded by ABAYE1990.
- Adenosyl cobinamide + GTP C10H12N5O14P3 → Adenosyl cobinamide phosphate + GDP C10H12N5O11P2 + H+ in the cytosol. GDOCBIK, encoded by ABAYE1994.
- ATP C10H12N5O13P3 + Cob(I)yrinate a,c diamide + H+ ⇌ Adenosyl cobyrinate diamide + Inorganic triphosphate in the cytosol. Cob(I)yrinic acid a,c-diamide adenosyltransferase (EC 2.5.1.17), encoded by ABAYE0605.
- 4 H+ + Uroporphyrinogen I ⇌ 4 CO2 + Coproporphyrinogen I in the cytosol. Uroporphyrinogen decarboxylase (uroporphyrinogen I) (EC 4.1.1.37), encoded by ABAYE1106.

Genes: ABAYE1011, ABAYE2909, ABAYE3508, ABAYE3507, ABAYE0758, ABAYE1106, ABAYE3379, ABAYE3393, ABAYE0605, ABAYE1994, ABAYE1990, ABAYE1385

Subsystem: Porphyrin and chlorophyll metabolism